One subsystem of AGORA2 Cutibacterium acnes HL097PA1, a genome-scale metabolic model of Cutibacterium acnes HL097PA1, version 2.01: 28 reactions and 30 genes.

1. Cobinamide adenyltransferase, EC 2.5.1.17
   ATP + Cobinamide + H+ ⇌ Adenosyl cobinamide + triphosphate(5-)  (cytosol)
   Genes: HMPREF9344_RS07280
   MetaNetX MNXR81868

2. Adenosyl cobinamide kinase, EC 2.7.1.156
   Adenosyl cobinamide + ATP → Adenosyl cobinamide phosphate + ADP + H+  (cytosol)
   Genes: WP_002522785.1 or HMPREF9344_RS09430 or HMPREF9344_RS09420
   MetaNetX MNXR81559

3. Adenosyl cobinamide phosphate guanyltransferase, EC 2.7.1.156
   Adenosyl cobinamide phosphate + GTP + H+ → Adenosine-GDP-cobinamide + Diphosphate  (cytosol)
   Genes: 765064.3.828_35.peg
   MetaNetX MNXR356

4. Adenosylcobalamin 5-phosphate synthase, EC 3.1.3.73
   Adenosine-GDP-cobinamide + N1-(alpha-D-ribosyl)-5,6-dimethylbenzimidazole → Adenosylcobalamin + GMP + H+  (cytosol)
   Genes: 765064.3.829_37.peg
   MetaNetX MNXR81563

5. Adenosyl cobinamide kinase (GTP), EC 2.7.1.156
   Adenosyl cobinamide + GTP → Adenosyl cobinamide phosphate + GDP + H+  (cytosol)
   Genes: WP_002522785.1 or HMPREF9344_RS09430 or HMPREF9344_RS09420
   MetaNetX MNXR85460

6. precorrin-3B C17-methyltransferase, EC 2.1.1.131
   S-Adenosyl-L-methionine + cobalt-precorrin 3 → S-Adenosyl-L-homocysteine + cobalt-precorrin 4  (cytosol)
   Genes: 765064.3.809_9.peg
   MetaNetX MNXR68567

7. S adenosyl L methionine precorrin 1 C methyltransferase
   S-Adenosyl-L-methionine + Precorrin 1 ⇌ S-Adenosyl-L-homocysteine + dihydrosirohydrochlorin  (cytosol)
   Genes: HMPREF9344_RS07270 or HMPREF9344_RS07345 or HMPREF9344_RS07800
   MetaNetX MNXR6043

8. S adenosyl L methionine uroporphyrinogen III C methyltransferase
   S-Adenosyl-L-methionine + Uroporphyrinogen III ⇌ S-Adenosyl-L-homocysteine + H+ + Precorrin 1  (cytosol)
   Genes: HMPREF9344_RS07800 or HMPREF9344_RS07345 or HMPREF9344_RS07270
   MetaNetX MNXR5475

9. precorrin-2 C20-methyltransferase, EC 2.1.1.130
   S-Adenosyl-L-methionine + dihydrosirohydrochlorin → S-Adenosyl-L-homocysteine + H+ + Precorrin 3 A  (cytosol)
   Genes: 765064.3.807.peg
   MetaNetX MNXR4115

10. sirohydrochlorin dehydrogenase (NAD), EC 1.3.1.76, 2.1.1.107
   dihydrosirohydrochlorin + NAD+ → H+ + NADH + sirohydrochlorin  (cytosol)
   Genes: 765064.3.716_2.peg or 765064.3.810_1_2.peg or 765064.3.810_1_2.peg or 765064.3.826_2.peg
   MetaNetX MNXR69898

11. sirohydrochlorin ferrochelatase, EC 2.1.1.107, 1.3.1.76, 4.99.1.4
   Fe2+ + sirohydrochlorin → 3 H+ + Siroheme  (cytosol)
   MetaNetX MNXR69900

12. precorrin-6A reductase, EC 1.3.1.54
   cobalt-precorrin 6 + H+ + NADPH → cobalt-dihydro-precorrin 6 + NADP+  (cytosol)
   Genes: 765064.3.827_15.peg
   MetaNetX MNXR82030

13. precorrin-6Y C5,15-methyltransferase (decarboxylating), EC 2.1.1.132
   2 S-Adenosyl-L-methionine + cobalt-dihydro-precorrin 6 → 2 S-Adenosyl-L-homocysteine + CO2 + cobalt-precorrin 8 + H+  (cytosol)
   Genes: 765064.3.823_21.peg
   MetaNetX MNXR71639

14. precorrin-8X methylmutase, EC 5.4.1.2
   cobalt-precorrin 8 ⇌ Cobyrinate  (cytosol)
   Genes: 765064.3.817_24.peg
   MetaNetX MNXR82041

15. Cob(II)yrinate a,c-diamide synthase (glutamine-hydrolysing), EC 6.3.1.-
   2 ATP + Cobyrinate + 2 L-glutamine + H2O → 2 ADP + Cob(II)yrinate a,c diamide + 2 L-glutamate + H+ + Diphosphate  (cytosol)
   Genes: 765064.3.825_27.peg
   MetaNetX MNXR82083

16. cob(II)yrinic acid a,c-diamide reductase, EC 1.16.8.1
   2 Cob(II)yrinate a,c diamide + NADH → 2 Cob(I)yrinate a,c diamide + H+ + NAD+  (cytosol)
   Genes: HMPREF9344_RS02070
   MetaNetX MNXR71302

17. cob(I)yrinic acid a,c-diamide adenosyltransferase, EC 2.5.1.17
   ATP + Cob(I)yrinate a,c diamide + H+ → Adenosyl cobyrinate diamide + triphosphate(5-)  (cytosol)
   Genes: 765064.3.2298_31.peg or 765064.3.824_29.peg
   MetaNetX MNXR82082

18. adenosylcobyric acid synthase (glutamine-hydrolysing), EC 6.3.5.10
   Adenosyl cobyrinate diamide + 4 ATP + 4 L-glutamine + 4 H2O → adenosyl-cobyric acid + 4 ADP + 4 L-glutamate + 4 H+ + 4 phosphate  (cytosol)
   Genes: 765064.3.806.peg
   MetaNetX MNXR81554

19. adenosylcobinamide-phosphate synthase, EC 6.3.1.10
   adenosyl-cobyric acid + D-1-Aminopropan-2-ol O-phosphate + ATP → Adenosyl cobinamide phosphate + ADP + H+ + phosphate  (cytosol)
   Genes: 765064.3.805_33.peg
   MetaNetX MNXR469

20. Oxygen Independent coproporphyrinogen-III oxidase, EC 1.3.99.22
   2 S-Adenosyl-L-methionine + Coproporphyrinogen III → 2 CO2 + 2 5-Deoxyadenosine + 2 L-methionine + Protoporphyrinogen IX  (cytosol)
   MetaNetX MNXR1273

21. precorrin-3B C17-methyltransferase, EC 2.1.1.131
   S-Adenosyl-L-methionine + Precorrin 3B → S-Adenosyl-L-homocysteine + 3 H+ + Precorrin 4  (cytosol)
   Genes: 765064.3.809_9.peg
   MetaNetX MNXR4114

22. precorrin-4 C11-methyltransferase, EC 2.1.1.133
   S-Adenosyl-L-methionine + Precorrin 4 → S-Adenosyl-L-homocysteine + H+ + Precorrin 5  (cytosol)
   Genes: 765064.3.808.peg
   MetaNetX MNXR4113

23. Precorrin 5 <=> Precorrin 6X, EC 2.1.1.152
   S-Adenosyl-L-methionine + H2O + Precorrin 5 → Acetate + S-Adenosyl-L-homocysteine + H+ + Precorrin 6A  (cytosol)
   Genes: 765064.3.1333.peg
   MetaNetX MNXR4564

24. precorrin-6A reductase, EC 1.3.1.54
   H+ + NADPH + Precorrin 6A → NADP+ + Precorrin 6B  (cytosol)
   Genes: 765064.3.827_15.peg
   MetaNetX MNXR83575

25. precorrin-8X methylmutase, EC 5.4.1.2
   H+ + Precorrin 8 → Hydrogenobyrinate  (cytosol)
   Genes: 765064.3.817_24.peg
   MetaNetX MNXR83577

26. Hydrogenobyrinate  <=> Hydrogenobyrinate a,c diamide, EC 6.3.5.9, 6.3.5.11
   2 ATP + 2 L-glutamine + H2O + Hydrogenobyrinate → 2 ADP + 2 L-glutamate + H+ + Hydrogenobyrinate a,c diamide + Diphosphate  (cytosol)
   Genes: 765064.3.825_27.peg
   MetaNetX MNXR69835

27. cobaltochelatase, EC 6.6.1.2
   ATP + Co2+ + H2O + Hydrogenobyrinate a,c diamide → ADP + Cob(II)yrinate a,c diamide + 3 H+ + phosphate  (cytosol)
   Genes: 765064.3.1843_48_47.peg or 765064.3.1843_48_47.peg or 765064.3.1844_48_47.peg or 765064.3.1844_48_47.peg or 765064.3.1845_48_47.peg or 765064.3.1845_48_47.peg or 765064.3.490_48.peg or 765064.3.491_48_47.peg or 765064.3.491_48_47.peg
   MetaNetX MNXR82024

28. alpha-ribazole 5-phosphate phosphatase, EC 3.1.3.-
   N1-(5-Phospho-alpha-D-ribosyl)-5,6-dimethylbenzimidazole + H2O → phosphate + N1-(alpha-D-ribosyl)-5,6-dimethylbenzimidazole  (cytosol)
   MetaNetX MNXR4671

Genes: 765064.3.828_35.peg, 765064.3.805_33.peg, 765064.3.806.peg, WP_002522785.1, HMPREF9344_RS09430, HMPREF9344_RS09420, 765064.3.829_37.peg, HMPREF9344_RS07280, 765064.3.1843_48_47.peg, 765064.3.1844_48_47.peg, 765064.3.1845_48_47.peg, 765064.3.490_48.peg, 765064.3.491_48_47.peg, 765064.3.809_9.peg, 765064.3.823_21.peg, 765064.3.827_15.peg, 765064.3.817_24.peg, 765064.3.2298_31.peg, 765064.3.824_29.peg, HMPREF9344_RS02070, 765064.3.825_27.peg, HMPREF9344_RS07270, HMPREF9344_RS07345, HMPREF9344_RS07800, 765064.3.808.peg, 765064.3.807.peg, 765064.3.1333.peg, 765064.3.716_2.peg, 765064.3.810_1_2.peg, 765064.3.826_2.peg

Subsystem: Vitamin B12 metabolism